# Purine metabolism - Xanthomonas sp. CFBP 8443
KEGG pathway xaf00230
Organism: Xanthomonas sp. CFBP 8443 (Prokaryotes > Bacteria > other Gammaproteobacteria > Xanthomonas)
Projected from a reference pathway through KEGG orthologs, so not all of it need apply to this organism.
Only part of this genome's gene assignments is listed here.
Class: Metabolism > Nucleotide metabolism

[De novo purine biosynthesis, PRPP + glutamine => IMP (module M00048, complete in this genome)]
(1) 5-Phospho-alpha-D-ribose 1-diphosphate + L-Glutamine => 5-Phosphoribosylamine. 5-Phosphoribosylamine + Diphosphate + L-Glutamate <=> L-Glutamine + 5-Phospho-alpha-D-ribose 1-diphosphate + H2O (R01072, EC 2.4.2.14). Catalysed by amidophosphoribosyltransferase: purF (NUG20_05755).
(2) 5-Phosphoribosylamine => 5'-Phosphoribosylglycinamide. Reaction R04144.
(3) 5'-Phosphoribosylglycinamide => 5'-Phosphoribosyl-N-formylglycinamide. Reaction R04325 or R06974.
(4) 5'-Phosphoribosyl-N-formylglycinamide => 2-(Formamido)-N1-(5'-phosphoribosyl)acetamidine. ATP + 5'-Phosphoribosyl-N-formylglycinamide + L-Glutamine + H2O <=> ADP + Orthophosphate + 2-(Formamido)-N1-(5'-phosphoribosyl)acetamidine + L-Glutamate (R04463, EC 6.3.5.3). Catalysed by phosphoribosylformylglycinamidine synthase: purL (NUG20_04195).
(5) 2-(Formamido)-N1-(5'-phosphoribosyl)acetamidine => Aminoimidazole ribotide. ATP + 2-(Formamido)-N1-(5'-phosphoribosyl)acetamidine <=> ADP + Orthophosphate + Aminoimidazole ribotide (R04208, EC 6.3.3.1). Catalysed by phosphoribosylformylglycinamidine cyclo-ligase: purM (NUG20_14890).
(6) Aminoimidazole ribotide => 5-Carboxyamino-1-(5-phospho-D-ribosyl)imidazole. Reaction R07404.
(7) 5-Carboxyamino-1-(5-phospho-D-ribosyl)imidazole <=> 1-(5-Phospho-D-ribosyl)-5-amino-4-imidazolecarboxylate. Reaction R07405.
(8) 1-(5-Phospho-D-ribosyl)-5-amino-4-imidazolecarboxylate <=> 1-(5'-Phosphoribosyl)-5-amino-4-(N-succinocarboxamide)-imidazole. Reaction R04591.
(9) 1-(5'-Phosphoribosyl)-5-amino-4-(N-succinocarboxamide)-imidazole <=> 1-(5'-Phosphoribosyl)-5-amino-4-imidazolecarboxamide. 1-(5'-Phosphoribosyl)-5-amino-4-(N-succinocarboxamide)-imidazole <=> Fumarate + 1-(5'-Phosphoribosyl)-5-amino-4-imidazolecarboxamide (R04559, EC 4.3.2.2). Catalysed by adenylosuccinate lyase: purB (NUG20_12290).
(10) 1-(5'-Phosphoribosyl)-5-amino-4-imidazolecarboxamide => 1-(5'-Phosphoribosyl)-5-formamido-4-imidazolecarboxamide. 10-Formyltetrahydrofolate + 1-(5'-Phosphoribosyl)-5-amino-4-imidazolecarboxamide <=> Tetrahydrofolate + 1-(5'-Phosphoribosyl)-5-formamido-4-imidazolecarboxamide (R04560, EC 2.1.2.3). Catalysed by phosphoribosylaminoimidazolecarboxamide formyltransferase / IMP cyclohydrolase: purH (NUG20_02725).
(11) 1-(5'-Phosphoribosyl)-5-formamido-4-imidazolecarboxamide <=> IMP. IMP + H2O <=> 1-(5'-Phosphoribosyl)-5-formamido-4-imidazolecarboxamide (R01127, EC 3.5.4.10). Catalysed by phosphoribosylaminoimidazolecarboxamide formyltransferase / IMP cyclohydrolase: purH.

[Adenine ribonucleotide biosynthesis, IMP => ADP,ATP (module M00049, complete in this genome)]
(1) IMP => N6-(1,2-Dicarboxyethyl)-AMP. Reaction R01135.
(2) N6-(1,2-Dicarboxyethyl)-AMP => AMP. N6-(1,2-Dicarboxyethyl)-AMP <=> Fumarate + AMP (R01083, EC 4.3.2.2). Catalysed by adenylosuccinate lyase: purB.
(3) AMP <=> ADP. Reaction R00127 or R00333.
(4) ADP <=> ATP. ATP + NDP <=> ADP + Nucleoside triphosphate (R00331, EC 2.7.4.6). Catalysed by nucleoside-diphosphate kinase: ndk (NUG20_11695).

[Further reactions]
- IMP => Inosine. IMP + H2O <=> Inosine + Orthophosphate (R01126, EC 3.1.3.5). Catalysed by 5'/3'-nucleotidase: surE (NUG20_09470).
- AMP => Adenosine. AMP + H2O <=> Adenosine + Orthophosphate (R00183, EC 3.1.3.5). Catalysed by 5'/3'-nucleotidase: surE.
- GDP <=> GTP. ATP + GDP <=> ADP + GTP (R00330, EC 2.7.4.6). Catalysed by nucleoside-diphosphate kinase: ndk.
- GMP => Guanosine. GMP + H2O <=> Guanosine + Orthophosphate (R01227, EC 3.1.3.5). Catalysed by 5'/3'-nucleotidase: surE.
- AMP => Adenine. AMP + H2O <=> Adenine + D-Ribose 5-phosphate (R00182, EC 3.2.2.4). Catalysed by pyrimidine/purine-5'-nucleotide nucleosidase: ppnN (NUG20_13250).
- dADP <=> dATP. ATP + dADP <=> ADP + dATP (R01137, EC 2.7.4.6). Catalysed by nucleoside-diphosphate kinase: ndk.
- dAMP <=> Deoxyadenosine. dAMP + H2O <=> Deoxyadenosine + Orthophosphate (R02088, EC 3.1.3.5). Catalysed by 5'/3'-nucleotidase: surE.
- Adenosine <=> AMP. ATP + Adenosine <=> ADP + AMP (R00185, EC 2.7.1.20). Catalysed by adenosine kinase: NUG20_17930.
- Xanthosine 5'-phosphate => Xanthosine. Xanthosine 5'-phosphate + H2O <=> Xanthosine + Orthophosphate (R02719, EC 3.1.3.5). Catalysed by 5'/3'-nucleotidase: surE.
- ATP => AMP. ATP + H2O <=> AMP + Diphosphate (R00087, EC 3.6.1.9). Catalysed by nucleoside triphosphate diphosphatase: mazG (NUG20_15430).
- dGDP <=> dGTP. ATP + dGDP <=> ADP + dGTP (R01857, EC 2.7.4.6). Catalysed by nucleoside-diphosphate kinase: ndk.
- dGTP => dGMP. dGTP + H2O <=> dGMP + Diphosphate (R01855, EC 3.6.1.-). Catalysed by XTP/dITP diphosphohydrolase: rdgB (NUG20_16945).
- dGMP <=> Deoxyguanosine. dGMP + H2O <=> Deoxyguanosine + Orthophosphate (R01968, EC 3.1.3.5). Catalysed by 5'/3'-nucleotidase: surE.
- N6-Succino-2-amino-2'-deoxyadenylate => dZMP. N6-Succino-2-amino-2'-deoxyadenylate <=> dZMP + Fumarate (R12851, EC 4.3.2.2). Catalysed by adenylosuccinate lyase: purB.
- dZDP => dZTP. dZDP + ATP <=> dZTP + ADP (R12853, EC 2.7.4.6). Catalysed by nucleoside-diphosphate kinase: ndk.
- GTP => GMP. GTP + H2O <=> GMP + Diphosphate (R00426, EC 3.6.1.9). Catalysed by nucleoside triphosphate diphosphatase: mazG.
- Guanosine 3'-diphosphate 5'-triphosphate <=> Guanosine 3',5'-bis(diphosphate). Guanosine 3'-diphosphate 5'-triphosphate + H2O <=> Guanosine 3',5'-bis(diphosphate) + Orthophosphate (R03409, EC 3.6.1.11, 3.6.1.40). Catalysed by exopolyphosphatase / guanosine-5'-triphosphate,3'-diphosphate pyrophosphatase: ppx (NUG20_05790).
- IDP <=> ITP. ATP + IDP <=> ADP + ITP (R00722, EC 2.7.4.6). Catalysed by nucleoside-diphosphate kinase: ndk.
- ITP => IMP. ITP + H2O <=> IMP + Diphosphate (R00720, EC 3.6.1.66). Catalysed by XTP/dITP diphosphohydrolase: rdgB; nucleoside triphosphate diphosphatase: mazG.
- ADP-ribose => D-Ribose 5-phosphate. ADP-ribose + H2O <=> AMP + D-Ribose 5-phosphate (R01054, EC 3.6.1.-). Catalysed by ADP compounds hydrolase: nudE (NUG20_15440).
- alpha-D-Ribose 1-phosphate <=> D-Ribose 5-phosphate (R01057, EC 5.4.2.2). Catalysed by phosphomannomutase / phosphoglucomutase: NUG20_19605.
- XTP => Xanthosine 5'-phosphate. XTP + H2O <=> Xanthosine 5'-phosphate + Diphosphate (R02720, EC 3.6.1.66). Catalysed by XTP/dITP diphosphohydrolase: rdgB.
- dIDP <=> dITP. ATP + dIDP <=> ADP + dITP (R03530, EC 2.7.4.6). Catalysed by nucleoside-diphosphate kinase: ndk.
- dITP => 2'-Deoxyinosine 5'-phosphate. dITP + H2O <=> 2'-Deoxyinosine 5'-phosphate + Diphosphate (R03531, EC 3.6.1.66). Catalysed by XTP/dITP diphosphohydrolase: rdgB.
- 3'-AMP => Adenosine. 3'-AMP + H2O <=> Adenosine + Orthophosphate (R01562, EC 3.1.3.6). Catalysed by 5'/3'-nucleotidase: surE.
- Guanosine 3'-phosphate => Guanosine. Guanosine 3'-phosphate + H2O <=> Guanosine + Orthophosphate (R02148, EC 3.1.3.6). Catalysed by 5'/3'-nucleotidase: surE.
- Sulfate => Adenylyl sulfate. ATP + Sulfate <=> Diphosphate + Adenylyl sulfate (R00529, EC 2.7.7.4). Catalysed by bifunctional enzyme CysN/CysC: cysN (NUG20_16430); sulfate adenylyltransferase subunit 2: cysD (NUG20_16435).
- Adenylyl sulfate => 3'-Phosphoadenylyl sulfate. ATP + Adenylyl sulfate <=> ADP + 3'-Phosphoadenylyl sulfate (R00509, EC 2.7.1.25). Catalysed by bifunctional enzyme CysN/CysC: cysN.

[Modules complete in this genome]
- De novo purine biosynthesis, PRPP + glutamine => IMP (M00048)
- Adenine ribonucleotide biosynthesis, IMP => ADP,ATP (M00049)
